# Ubiquinone and other terpenoid-quinone biosynthesis - Salmonella enterica subsp. enterica serovar Choleraesuis
KEGG pathway sec00130
Organism: Salmonella enterica subsp. enterica serovar Choleraesuis (Prokaryotes > Bacteria > Enterobacteria > Salmonella)
The steps and any description are KEGG's general ones. This genome's genes are matched to them by orthology.
Class: Metabolism > Metabolism of cofactors and vitamins

## Menaquinone biosynthesis, chorismate (+ polyprenyl-PP) => menaquinol (module M00116, complete in this genome)
Step 1: Chorismate <=> Isochorismate (R01717, EC 5.4.4.2). Catalysed by isochorismate synthase: entC (SCH_0626); menaquinone-specific isochorismate synthase: menF (SCH_2310).
Step 2: Isochorismate => 2-Succinyl-5-enolpyruvyl-6-hydroxy-3-cyclohexene-1-carboxylate. Isochorismate + 2-Oxoglutarate <=> 2-Succinyl-5-enolpyruvyl-6-hydroxy-3-cyclohexene-1-carboxylate + CO2 (R08165, EC 2.2.1.9). Catalysed by 2-succinyl-5-enolpyruvyl-6-hydroxy-3-cyclohexene-1-carboxylate synthase: menD (SCH_2309).
Step 3: 2-Succinyl-5-enolpyruvyl-6-hydroxy-3-cyclohexene-1-carboxylate => (1R,6R)-6-Hydroxy-2-succinylcyclohexa-2,4-diene-1-carboxylate. 2-Succinyl-5-enolpyruvyl-6-hydroxy-3-cyclohexene-1-carboxylate <=> (1R,6R)-6-Hydroxy-2-succinylcyclohexa-2,4-diene-1-carboxylate + Pyruvate (R08166, EC 4.2.99.20). Catalysed by 2-succinyl-6-hydroxy-2,4-cyclohexadiene-1-carboxylate synthase: yfbB (SCH_2308).
Step 4: (1R,6R)-6-Hydroxy-2-succinylcyclohexa-2,4-diene-1-carboxylate => 2-Succinylbenzoate. 2-Succinylbenzoate + H2O <=> (1R,6R)-6-Hydroxy-2-succinylcyclohexa-2,4-diene-1-carboxylate (R04031, EC 4.2.1.113). Catalysed by o-succinylbenzoate synthase: menC (SCH_2306).
Step 5: 2-Succinylbenzoate => 2-Succinylbenzoyl-CoA. ATP + 2-Succinylbenzoate + CoA <=> AMP + Diphosphate + 2-Succinylbenzoyl-CoA (R04030, EC 6.2.1.26). Catalysed by o-succinylbenzoate---CoA ligase: menE (SCH_2305).
Step 6: 2-Succinylbenzoyl-CoA <=> 1,4-Dihydroxy-2-naphthoyl-CoA. 2-Succinylbenzoyl-CoA <=> 1,4-Dihydroxy-2-naphthoyl-CoA + H2O (R07263, EC 4.1.3.36). Catalysed by naphthoate synthase: menB (SCH_2307).
Step 7: 1,4-Dihydroxy-2-naphthoyl-CoA => 1,4-Dihydroxy-2-naphthoate. 1,4-Dihydroxy-2-naphthoyl-CoA + H2O <=> 1,4-Dihydroxy-2-naphthoate + CoA (R07262, EC 3.1.2.28). Catalysed by 1,4-dihydroxy-2-naphthoyl-CoA hydrolase: ydiI (SCH_1386).
Step 8: 1,4-Dihydroxy-2-naphthoate + all-trans-Polyprenyl diphosphate => Demethylmenaquinol. all-trans-Polyprenyl diphosphate + 1,4-Dihydroxy-2-naphthoate <=> Demethylmenaquinol + Diphosphate + CO2 (R10757, EC 2.5.1.74). Catalysed by 1,4-dihydroxy-2-naphthoate polyprenyltransferase: menA (SCH_3979).
Step 9: Demethylmenaquinol => Menaquinol. Demethylmenaquinol + S-Adenosyl-L-methionine <=> Menaquinol + S-Adenosyl-L-homocysteine (R09736, EC 2.1.1.163). Catalysed by demethylmenaquinone methyltransferase / 2-methoxy-6-polyprenyl-1,4-benzoquinol methylase: ubiE (SCH_3868).

## Ubiquinone biosynthesis, prokaryotes, chorismate (+ polyprenyl-PP) => ubiquinol (module M00117, complete in this genome)
Step 1: Chorismate <=> 4-Hydroxybenzoate. 4-Hydroxybenzoate + Pyruvate <=> Chorismate (R01302, EC 4.1.3.40). Catalysed by chorismate lyase: ubiC (SCH_4112).
Step 2: 4-Hydroxybenzoate + all-trans-Polyprenyl diphosphate => 4-Hydroxy-3-polyprenylbenzoate. all-trans-Polyprenyl diphosphate + 4-Hydroxybenzoate <=> 4-Hydroxy-3-polyprenylbenzoate + Diphosphate (R05000, EC 2.5.1.39). Catalysed by 4-hydroxybenzoate polyprenyltransferase: ubiA (SCH_4113).
Step 3: 4-Hydroxy-3-polyprenylbenzoate => 2-Polyprenylphenol. 2-Polyprenylphenol + CO2 <=> 4-Hydroxy-3-polyprenylbenzoate (R04985, EC 4.1.1.98). Catalysed by 4-hydroxy-3-polyprenylbenzoate decarboxylase: yigC (SCH_3876); flavin prenyltransferase: ubiX (SCH_2358), pad (SCH_2851).
Step 4: 2-Polyprenylphenol => 2-Polyprenyl-6-hydroxyphenol. 2-Polyprenylphenol + NADPH + H+ + Oxygen <=> 2-Polyprenyl-6-hydroxyphenol + NADP+ + H2O (R08768, EC 1.14.13.240). Catalysed by 2-polyprenylphenol 6-hydroxylase: SCH_2997.
Step 5: 2-Polyprenyl-6-hydroxyphenol => 2-Polyprenyl-6-methoxyphenol. 2-Polyprenyl-6-hydroxyphenol + S-Adenosyl-L-methionine <=> 2-Polyprenyl-6-methoxyphenol + S-Adenosyl-L-homocysteine (R08769, EC 2.1.1.222). Catalysed by 2-polyprenyl-6-hydroxyphenyl methylase / 3-demethylubiquinone-9 3-methyltransferase: ubiG (SCH_2279).
Step 6: 2-Polyprenyl-6-methoxyphenol => 2-Methoxy-6-all-trans-polyprenyl-1,4-benzoquinol. 2-Polyprenyl-6-methoxyphenol + Oxygen <=> 2-Methoxy-6-all-trans-polyprenyl-1,4-benzoquinol + H2O (R12658, EC 1.14.13.-). Catalysed by 2-octaprenyl-6-methoxyphenol hydroxylase: ubiH (SCH_2998).
Step 7: 2-Methoxy-6-all-trans-polyprenyl-1,4-benzoquinol => 5-Methoxy-2-methyl-3-(all-trans-polyprenyl)benzene-1,4-diol. S-Adenosyl-L-methionine + 2-Methoxy-6-all-trans-polyprenyl-1,4-benzoquinol <=> S-Adenosyl-L-homocysteine + 5-Methoxy-2-methyl-3-(all-trans-polyprenyl)benzene-1,4-diol (R09737, EC 2.1.1.201). Catalysed by demethylmenaquinone methyltransferase / 2-methoxy-6-polyprenyl-1,4-benzoquinol methylase: ubiE.
Step 8: 5-Methoxy-2-methyl-3-(all-trans-polyprenyl)benzene-1,4-diol => 3-Demethylubiquinol. 5-Methoxy-2-methyl-3-(all-trans-polyprenyl)benzene-1,4-diol + Reduced acceptor + Oxygen <=> 3-Demethylubiquinol + Acceptor + H2O (R12067, EC 1.14.99.60). Catalysed by 3-demethoxyubiquinol 3-hydroxylase: ubiF (SCH_0699).
Step 9: 3-Demethylubiquinol => Ubiquinol. S-Adenosyl-L-methionine + 3-Demethylubiquinol <=> S-Adenosyl-L-homocysteine + Ubiquinol (R12657, EC 2.1.1.64). Catalysed by 2-polyprenyl-6-hydroxyphenyl methylase / 3-demethylubiquinone-9 3-methyltransferase: ubiG.

## Ubiquinone biosynthesis, O2-independent, prokaryotes, chorismate (+ polyprenyl-PP) => ubiquinol (module M00989, complete in this genome)
Step 1: Chorismate <=> 4-Hydroxybenzoate. Reaction R01302 (ubiC), as in step 1 of module M00117.
Step 2: 4-Hydroxybenzoate + all-trans-Polyprenyl diphosphate => 4-Hydroxy-3-polyprenylbenzoate. Reaction R05000 (ubiA), as in step 2 of module M00117.
Step 3: 4-Hydroxy-3-polyprenylbenzoate => 2-Polyprenylphenol. Reaction R04985 (yigC, ubiX, pad), as in step 3 of module M00117.
Step 4: 2-Polyprenylphenol => 2-Polyprenyl-6-hydroxyphenol. 2-Polyprenylphenol + Prephenate + Acceptor <=> 2-Polyprenyl-6-hydroxyphenol + Phenylpyruvate + CO2 + Reduced acceptor (R13439, EC 1.97.1.15). Catalysed by 2-(all-trans-polyprenyl)phenol 6-hydroxylase (prephenate) UbiU: yhbU (SCH_3215); 2-(all-trans-polyprenyl)phenol 6-hydroxylase (prephenate) UbiV: yhbV (SCH_3216).
Step 5: 2-Polyprenyl-6-hydroxyphenol => 2-Polyprenyl-6-methoxyphenol. Reaction R08769 (ubiG), as in step 5 of module M00117.
Step 6: 2-Polyprenyl-6-methoxyphenol => 2-Methoxy-6-all-trans-polyprenyl-1,4-benzoquinol. 2-Polyprenyl-6-methoxyphenol + Prephenate + Acceptor <=> 2-Methoxy-6-all-trans-polyprenyl-1,4-benzoquinol + Phenylpyruvate + CO2 + Reduced acceptor (R13440, EC 1.97.1.15). Catalysed by 2-(all-trans-polyprenyl)phenol 6-hydroxylase (prephenate) UbiU: yhbU; 2-(all-trans-polyprenyl)phenol 6-hydroxylase (prephenate) UbiV: yhbV.
Step 7: 2-Methoxy-6-all-trans-polyprenyl-1,4-benzoquinol => 5-Methoxy-2-methyl-3-(all-trans-polyprenyl)benzene-1,4-diol. Reaction R09737 (ubiE), as in step 7 of module M00117.
Step 8: 5-Methoxy-2-methyl-3-(all-trans-polyprenyl)benzene-1,4-diol => 3-Demethylubiquinol. 5-Methoxy-2-methyl-3-(all-trans-polyprenyl)benzene-1,4-diol + Prephenate + Acceptor <=> 3-Demethylubiquinol + Phenylpyruvate + CO2 + Reduced acceptor (R13441, EC 1.97.1.15). Catalysed by 2-(all-trans-polyprenyl)phenol 6-hydroxylase (prephenate) UbiU: yhbU; 2-(all-trans-polyprenyl)phenol 6-hydroxylase (prephenate) UbiV: yhbV.
Step 9: 3-Demethylubiquinol => Ubiquinol. Reaction R12657 (ubiG), as in step 9 of module M00117.

## Further reactions
  Phylloquinone => Phylloquinol. Phylloquinone + NADH + H+ <=> Phylloquinol + NAD+ (R03816, EC 1.6.5.2). Catalysed by NAD(P)H dehydrogenase (quinone): wraB (SCH_1069).
  Links 2-Polyprenyl-3-methyl-6-methoxy-1,4-benzoquinone and 2-Polyprenyl-3-methyl-5-hydroxy-6-methoxy-1,4-benzoquinone. 2-Polyprenyl-3-methyl-6-methoxy-1,4-benzoquinone + Reduced acceptor + Oxygen <=> 2-Polyprenyl-3-methyl-5-hydroxy-6-methoxy-1,4-benzoquinone + Acceptor + H2O (R08775, EC 1.14.13.-). Catalysed by 3-demethoxyubiquinol 3-hydroxylase: ubiF.
  Menaquinone => Menaquinol. Menaquinone + H+ + NADH <=> Menaquinol + NAD+ (R02964, EC 1.6.5.2). Catalysed by NAD(P)H dehydrogenase (quinone): wraB.
  2-Polyprenyl-6-methoxyphenol + Oxygen <=> 2-Polyprenyl-6-methoxy-1,4-benzoquinone + H2O (R08773, EC 1.14.13.-). Catalysed by 2-octaprenyl-6-methoxyphenol hydroxylase: ubiH.
  2-Polyprenyl-6-methoxy-1,4-benzoquinone + S-Adenosyl-L-methionine <=> 2-Polyprenyl-3-methyl-6-methoxy-1,4-benzoquinone + S-Adenosyl-L-homocysteine (R08774). Catalysed by demethylmenaquinone methyltransferase / 2-methoxy-6-polyprenyl-1,4-benzoquinol methylase: ubiE.

## Other genes on the map
  yhbT (SCH_3214): 2-(all-trans-polyprenyl)phenol 6-hydroxylase (prephenate) accessory factor UbiT [K24843]

## Modules complete in this genome
  Menaquinone biosynthesis, chorismate (+ polyprenyl-PP) => menaquinol (M00116)
  Ubiquinone biosynthesis, prokaryotes, chorismate (+ polyprenyl-PP) => ubiquinol (M00117)
  Ubiquinone biosynthesis, O2-independent, prokaryotes, chorismate (+ polyprenyl-PP) => ubiquinol (M00989)
